A KEGG organism pathway
Organism: Bifidobacterium dentium JCM 1195 = DSM 20436 (Prokaryotes > Bacteria > Actinomycetota > Bifidobacterium)
The steps and any description are KEGG's general ones. This genome's genes are matched to them by orthology.

Reaction sequence 1:
1. L-Glutamate => 4-Aminobutanoate. L-Glutamate <=> 4-Aminobutanoate + CO2 (R00261, EC 4.1.1.15). Catalysed by glutamate decarboxylase: BBDE_1657.
2. 4-Aminobutanoate <=> Succinate semialdehyde. 4-Aminobutanoate + 2-Oxoglutarate <=> Succinate semialdehyde + L-Glutamate (R01648, EC 2.6.1.19). Catalysed by 4-aminobutyrate aminotransferase / (S)-3-amino-2-methylpropionate transaminase / 5-aminovalerate transaminase: BBDE_2012.
3. Succinate semialdehyde => Succinate. Succinate semialdehyde + NAD+ + H2O <=> Succinate + NADH + H+ (R00713, EC 1.2.1.16). Catalysed by succinate-semialdehyde dehydrogenase / glutarate-semialdehyde dehydrogenase: BBDE_2003. Alternatively: Succinate semialdehyde + NADP+ + H2O <=> Succinate + NADPH + H+ (R00714, EC 1.2.1.16, 1.2.1.79). Catalysed by succinate-semialdehyde dehydrogenase / glutarate-semialdehyde dehydrogenase: BBDE_2003.

Further reactions:
Succinate <=> Fumarate. Quinone + Succinate <=> Hydroquinone + Fumarate (R02164, EC 1.3.5.1). Catalysed by succinate dehydrogenase flavoprotein subunit: BBDE_0769; succinate dehydrogenase iron-sulfur subunit: BBDE_0768.
Pyruvate => Acetyl-CoA. Acetyl-CoA + Formate <=> CoA + Pyruvate (R00212, EC 2.3.1.54). Catalysed by formate C-acetyltransferase: BBDE_1313.
Pyruvate => (S)-2-Acetolactate. (S)-2-Acetolactate + CO2 <=> 2 Pyruvate (R00226, EC 2.2.1.6). Catalysed by acetolactate synthase I/II/III large subunit: BBDE_2133, BBDE_0305; acetolactate synthase I/III small subunit: BBDE_0304.
Butanal => Butanoyl-CoA. Butanal + CoA + NAD+ <=> Butanoyl-CoA + NADH + H+ (R01172, EC 1.2.1.10). Catalysed by acetaldehyde dehydrogenase / alcohol dehydrogenase: BBDE_0407.
4-Hydroxybutanoic acid <=> Succinate semialdehyde. 4-Hydroxybutanoic acid + NAD+ <=> Succinate semialdehyde + NADH + H+ (R01644, EC 1.1.1.61). Catalysed by 4-hydroxybutyrate dehydrogenase: BBDE_2011.

The pathway described above: Butanoate metabolism - Bifidobacterium dentium JCM 1195 = DSM 20436
KEGG pathway bdn00650
Class: Metabolism > Carbohydrate metabolism

Modules complete in this genome:
GABA (gamma-Aminobutyrate) shunt (M00027)
